# De Novo Triacylglycerol Biosynthesis TG(14:1(9Z)/15:0/22:1(13Z)) (SMP0088397, PW089416)

Organism: Rattus norvegicus
Category: Metabolic

## Summary
A triglyceride (TG, triacylglycerol, TAG, or triacylglyceride) is an ester derived from glycerol and three fatty acids. Triglycerides are the main constituents of body fat in humans and other animals, as well as vegetable fat. They are also present in the blood to enable the bidirectional transference of adipose fat and blood glucose from the liver, and are a major component of human skin oils (Wikipedia). De novo biosynthesis of triglycerides is also known as the phosphatidic acid pathway, and it is mainly associated with the liver and adipose tissue. All membrane-localized enzymes are coloured dark green in the image. First, dihydroxyacetone phosphate (or glycerone phosphate) from glycolysis is used by the cytosolic enzyme glycerol-3-phosphate dehydrogenase [NAD(+)] to synthesize sn-glycerol 3-phosphate. Second, the mitochondrial outer membrane enzyme glycerol-3-phosphate acyltransferase esterifies an acyl-group to the sn-1 position of sn-glycerol 3-phosphate to form 1-acyl-sn-glycerol 3-phosphate (lysophosphatidic acid or LPA). The next three steps are localized to the endoplasmic reticulum membrane. The enzyme 1-acyl-sn-glycerol-3-phosphate acyltransferase converts LPA into phosphatidic acid (1,2-diacyl-sn-glycerol 3-phosphate) by esterifying an acyl-group to the sn-2 position of the glycerol backbone. Next, magnesium-dependent phosphatidate phosphatase catalyzes the conversion of phosphatidic acid into diacylglycerol. Last, the enzyme diacylglycerol O-acyltransferase synthesizes triacylglycerol from diacylglycerol and a fatty acyl-CoA.

## Proteins
Glycerol-3-phosphate dehydrogenase [NAD(+)] (Gpd1l, D3ZAP9); Glycerol-3-phosphate acyltransferase 2, mitochondrial (Gpat2, D3ZI76); 1-acylglycerol-3-phosphate O-acyltransferase 1; Lipin 2; Diacylglycerol O-acyltransferase 1 (Dgat1, Q9ERM3)

## Metabolites
Coenzyme A; DG(14:1(9Z)/15:0/0:0); Dihydroxyacetone phosphate; Erucoyl-CoA; Glycerol 3-phosphate; Hydrogen Ion; LPA(14:1(9Z)/0:0); Myristoleoyl-CoA; NAD; NADH; PA(14:1(9Z)/15:0); Pentadecanoyl-CoA; Phosphate; TG(14:1(9Z)/15:0/22:1(13Z)); Water

## Steps
1. NADH + Dihydroxyacetone phosphate + Hydrogen Ion => NAD + Glycerol 3-phosphate; enzyme: Glycerol-3-phosphate dehydrogenase [NAD(+)], cytoplasmic (Gpd1l)
2. Myristoleoyl-CoA + Glycerol 3-phosphate => Coenzyme A + LPA(14:1(9Z)/0:0); enzyme: Glycerol-3-phosphate acyltransferase 2, mitochondrial (Gpat2)
3. Transport: LPA(14:1(9Z)/0:0) [Mitochondrial Outer Membrane] => LPA(14:1(9Z)/0:0) [Endoplasmic Reticulum Membrane]
4. Pentadecanoyl-CoA + LPA(14:1(9Z)/0:0) => Coenzyme A + PA(14:1(9Z)/15:0); enzyme: 1-acylglycerol-3-phosphate O-acyltransferase 1
5. Water + PA(14:1(9Z)/15:0) => DG(14:1(9Z)/15:0/0:0) + Phosphate; enzyme: Lipin 2
6. DG(14:1(9Z)/15:0/0:0) + Erucoyl-CoA => Coenzyme A + TG(14:1(9Z)/15:0/22:1(13Z)); enzyme: Diacylglycerol O-acyltransferase (Dgat1)

## Linked pathways
Glycolysis via Dihydroxyacetone phosphate